Cofactor and Prosthetic Group Metabolism in an organism or community that the file does not name
Subsystem of SRR9205563.asm1 (Gibbons-Lab/2021_microbiome_course_data), a genome-scale metabolic model of an organism or community that the file does not name. It holds 20 reactions and 24 genes.
The model file names no subsystems; reactions are grouped by the subsystem or pathway that their identifiers have in BiGG, VMH, KEGG or MetaCyc, so a group may be only a fragment of its pathway.

reaction | equation | compartment | EC | gene rule | PMID
AKP1_2: Alkaline phosphatase (Dihydroneopterin) | 2-Amino-4-hydroxy-6-(erythro-1,2,3-trihydroxypropyl)dihydropteridine triphosphate + 3 H2O -> Dihydroneopterin + 2 H+ + 3 Phosphate | cytosol | - | k141_121_44 | -
GTPCII_1: GTP cyclohydrolase II | GTP + 3 H2O -> 2 5 Diamino 6 hydroxy 4 5 phosphoribosylamino pyrimidine + Formate + 2 H+ + Diphosphate | cytosol | - | k141_74_10 | -
GTPDPK_1: ATP:GTP 3'-diphosphotransferase | ATP + GTP -> AMP + Guanosine 3'-diphosphate 5'-triphosphate + H+ | cytosol | 2.7.6.5 | k141_14_30 | -
LIPATPT_2: Lipoate-ATP adenylate transferase | ATP + H+ + Lipoate -> Lipoyl-AMP + Diphosphate | cytosol | - | k141_29_28 | -
NMNHYD_1: Nicotinamide ribonucleotide phosphohydrolase | H2O + NMN -> Phosphate + N Ribosylnicotinamide | cytosol | - | k141_107_13 | -
PNP_1: Purine-nucleoside phosphorylase | Phosphate + N Ribosylnicotinamide <-> Nicotinamide + Alpha-D-Ribose 1-phosphate + H+ | cytosol | - | k141_105_170 | -
NP1_1: Nucleotide phosphatase | Nicotinate D-ribonucleoside + Phosphate <-> Nicotinate + Alpha-D-Ribose 1-phosphate + H+ | cytosol | - | k141_105_170 | -
PANTS_1: Pantothenate synthase | Beta-Alanine + ATP + (R)-Pantoate -> AMP + (R)-Pantothenate + Diphosphate + H+ | cytosol | - | k141_57_152 | -
PPNCL2_1: Phosphopantothenate-cysteine ligase | D-4'-Phosphopantothenate + CTP + L-Cysteine -> N-((R)-4-Phosphopantothenoyl)-L-cysteine + CMP + Diphosphate + H+ | cytosol | - | k141_69_6 | -
PYDXK_1: Pyridoxal kinase | ATP + Pyridoxal -> ADP + Pyridoxal 5'-phosphate + H+ | cytosol | - | k141_59_439 | -
RBFK_1: Riboflavin kinase | ATP + Riboflavin C17H20N4O6 -> ADP + FMN C17H19N4O9P + H+ | cytosol | - | k141_41_28 | -
FMNAT_1: FMN adenylyltransferase | ATP + FMN C17H19N4O9P + H+ -> FAD + Diphosphate | cytosol | - | k141_41_28 | -
RBFSa_1: Riboflavin synthase | 4-(1-D-Ribitylamino)-5-aminouracil + 3,4-dihydroxy-2-butanone 4-phosphate -> 6,7-Dimethyl-8-(1-D-ribityl)lumazine + 2 H2O + Phosphate | cytosol | - | k141_111_84 | -
SMIA1: Staphyloferrin A Mediated Iron Acquisition | Fe2+ + Staphyloferrin A <-> Iron bound extracellular staphyloferrin A | extracellular space | - | k141_130_265 | -
SMIB1: Staphyloferrin B Mediated Iron Acquisition | Fe2+ + Staphyloferrin B <-> Iron bound extracellular staphyloferrin B | extracellular space | - | k141_130_265 | -
SPODM_1: Superoxide dismutase | 2 Superoxide anion + 2 H+ -> Hydrogen peroxide + O2 | cytosol | - | k141_72_156 | -
THIORDXi: Hydrogen peroxide reductase (thioredoxin) | Hydrogen peroxide + Reduced thioredoxin -> 2 H2O + Oxidized thioredoxin | cytosol | 1.11.1.15, 1.11.1.16 | k141_28_130 or k141_33_28 or k141_61_45 or k141_87_14 or k141_97_53 or (k141_111_60 and k141_28_130) or (k141_111_60 and k141_61_45) or (k141_61_45 and k141_87_14) or (k141_87_14 and k141_97_53) or (k141_28_130 and k141_97_52 and k141_97_53) or (k141_61_45 and k141_87_14 and k141_97_53) | -
GCCa_1: Glycine-cleavage complex | GcvH N6-(lipoyl)lysine + Glycine + H+ -> CO2 + S-Aminomethyldihydrolipoylprotein (gcvH) | cytosol | - | k141_41_4 and k141_48_130 | -
GCCb_1: Glycine cleavage complex | S-Aminomethyldihydrolipoylprotein (gcvH) + 5,6,7,8-Tetrahydrofolate -> Dihydrolipolprotein (gcvH) + 5,10-Methylenetetrahydrofolate + Ammonium | cytosol | - | k141_127_6 and k141_41_4 | -
GCCc_1: Glycine-cleavage complex | Dihydrolipolprotein (gcvH) + NAD+ <-> GcvH N6-(lipoyl)lysine + H+ + NADH | cytosol | - | k141_41_4 and k141_92_72 | -

Genes: k141_121_44, k141_41_28, k141_41_4, k141_48_130, k141_127_6, k141_92_72, k141_74_10, k141_14_30, k141_29_28, k141_107_13, k141_105_170, k141_57_152, k141_69_6, k141_59_439, k141_111_84, k141_130_265, k141_72_156, k141_28_130, k141_33_28, k141_61_45, k141_87_14, k141_97_53, k141_111_60, k141_97_52